One subsystem of AGORA2 Bacteroides fragilis CL05T12C13, a genome-scale metabolic model of Bacteroides fragilis CL05T12C13, version 2.01: 7 reactions and 55 genes.

1. alpha-L-fucoside fucohydrolase
   alpha-L-Fucoside + H2O <-> L-fucose + alcohol  (cytosol)
   Genes: HMPREF1080_RS08900 or HMPREF1080_RS19550

2. Acylneuraminyl hydrolase
   N-acetylneuraminate + GT1b <-> GQ1 + H2O  (cytosol)
   Genes: WP_005801275.1 or WP_014298277.1 or HMPREF1080_RS02900 or WP_005801859.1 or HMPREF1080_RS08905 or HMPREF1080_RS17525 or HMPREF1080_RS17050 or HMPREF1080_RS19715 or HMPREF1080_RS17485 or HMPREF1080_RS08930

3. Acylneuraminyl hydrolase
   N-acetylneuraminate + D-galactosyl-N-acylsphingosine + H+ <-> N-Acetylneuraminyl-Galactosylceramide + H2O  (cytosol)
   Genes: HMPREF1080_RS19715 or HMPREF1080_RS08930 or HMPREF1080_RS17485 or WP_014298277.1 or WP_005801275.1 or HMPREF1080_RS08905 or WP_005801859.1 or HMPREF1080_RS02900 or HMPREF1080_RS17050 or HMPREF1080_RS17525

4. beta-D-mannoside mannohydrolase
   beta-D-Mannoside + H2O <-> D-Mannose + ROH  (cytosol)
   Genes: HMPREF1080_RS13240 or WP_005800566.1

5. D-Glucoside glucohydrolase, EC 3.2.1.20, 3.2.1.22
   D-Glucoside + H2O <-> D-glucose + ROH  (cytosol)
   Genes: HMPREF1080_RS13240 or WP_005800566.1

6. D-Galactosyl-N-acetyl-D-galactosaminyl-(N-acetylneuraminyl)-D- galactosyl-D-glucosylceramide galactohydrolase
   ganglioside GM1 + H2O <-> N-Acetyl-D-galactosaminyl-1,4-beta-N-acetylneuraminyl-2,3-alpha-D- galactosyl-1,4-beta-D-glucosylceramide + D-Galactose  (cytosol)
   Genes: WP_005802154.1 or WP_005801437.1 or WP_005800556.1 or HMPREF1080_RS19685 or HMPREF1080_RS19705 or HMPREF1080_RS17500 or WP_005801684.1 or WP_005800626.1 or HMPREF1080_RS00605 or HMPREF1080_RS20840 or HMPREF1080_RS17090 or HMPREF1080_RS13215 or WP_005802743.1 or HMPREF1080_RS12065 or HMPREF1080_RS19495 or WP_005802858.1 or HMPREF1080_RS09750 or WP_005800624.1 or HMPREF1080_RS10385 or HMPREF1080_RS17995 or WP_005800415.1 or HMPREF1080_RS18455 or WP_005801284.1 or HMPREF1080_RS13585 or HMPREF1080_RS20255 or HMPREF1080_RS17070 or WP_005784059.1 or HMPREF1080_RS13545 or HMPREF1080_RS03225 or HMPREF1080_RS13200 or HMPREF1080_RS18450 or WP_032528284.1 or WP_005799121.1 or WP_005802026.1 or WP_005800559.1 or WP_005801518.1 or WP_005801278.1 or WP_005801930.1

7. UDP-alpha-D-galactose:D-galactosyl-(1->4)-beta-D-glucosyl-R 3-beta-galactosyltransferase
   D-Galactosyl-1,4-beta-D-glucosyl-R + UDP-D-galactose(2-) <-> D-Galactosyl-1,3-beta-D-galactosyl-1,4-beta-D-glucosyl-R + H+ + UDP  (cytosol)
   Genes: HMPREF1080_RS10650 or WP_005801407.1 or HMPREF1080_RS17810

Genes: HMPREF1080_RS08900, HMPREF1080_RS19550, WP_005801275.1, WP_014298277.1, HMPREF1080_RS02900, WP_005801859.1, HMPREF1080_RS08905, HMPREF1080_RS17525, HMPREF1080_RS17050, HMPREF1080_RS19715, HMPREF1080_RS17485, HMPREF1080_RS08930, HMPREF1080_RS13240, WP_005800566.1, WP_005802154.1, WP_005801437.1, WP_005800556.1, HMPREF1080_RS19685, HMPREF1080_RS19705, HMPREF1080_RS17500, WP_005801684.1, WP_005800626.1, HMPREF1080_RS00605, HMPREF1080_RS20840, HMPREF1080_RS17090, HMPREF1080_RS13215, WP_005802743.1, HMPREF1080_RS12065, HMPREF1080_RS19495, WP_005802858.1, HMPREF1080_RS09750, WP_005800624.1, HMPREF1080_RS10385, HMPREF1080_RS17995, WP_005800415.1, HMPREF1080_RS18455, WP_005801284.1, HMPREF1080_RS13585, HMPREF1080_RS20255, HMPREF1080_RS17070, WP_005784059.1, HMPREF1080_RS13545, HMPREF1080_RS03225, HMPREF1080_RS13200, HMPREF1080_RS18450, WP_032528284.1, WP_005799121.1, WP_005802026.1, WP_005800559.1, WP_005801518.1, WP_005801278.1, WP_005801930.1, HMPREF1080_RS10650, WP_005801407.1, HMPREF1080_RS17810

Subsystem: N-glycan degradation